Carbohydrates and related molecules in an organism or community that the file does not name
Subsystem of P_capillosus (behzadk/ParaGEM), a genome-scale metabolic model of an organism or community that the file does not name. It holds 5 reactions and 3 genes.
The model file names no subsystems; reactions are grouped by the subsystem or pathway that their identifiers have in BiGG, VMH, KEGG or MetaCyc, so a group may be only a fragment of its pathway.

1. Arabinose reductase, EC 1.1.1.2, 1.1.1.21
   L-Arabinose + H+ + NADPH <-> NADP+ + L Arabinitol  (cytosol)
   Genes: EDN02018_1

2. Glyoxalate carboligase, EC 4.1.1.47
   2 Glyoxylate + H+ -> CO2 + 2 Hydroxy 3 oxopropanoate  (cytosol)

3. 2 hydroxy 3 oxopropionate reductase  NAD, EC 1.1.1, 1.1.1.60
   (R)-Glycerate + NAD+ <-> H+ + NADH + 2 Hydroxy 3 oxopropanoate  (cytosol)
   Genes: EDM97427_1

4. Methyl cis aconitase
   2-Methylcitrate <-> Methylisocitrate  (cytosol)

5. Salicin 6 phosphate glucohydrolase, EC 3.2.1.86
   H2O + Salicin 6-phosphate -> D-Glucose 6-phosphate + 2 Hydroxymethyl phenol  (cytosol)
   Genes: EDM98902_1